AGORA2 Escherichia coli 5 0959: Fatty acid synthesis
Organism: Escherichia coli 5 0959
132 reactions and 15 genes.

1. 2-methylpropionyl-ACPmalonyl-[acyl-carrier-protein] C-acyltransferase (decarboxylating), EC 2.3.1.41
   2-methylpropionyl-ACP,isobutyryl-ACP + H+ + Malonyl-[acyl-carrier protein] => 4-methyl-3-oxo-pentanoyl-ACP + acyl carrier protein + CO2  (cytosol)
   Genes: EC50959_RS24505 and EC50959_RS24525
   MetaNetX MNXR47568

2. 4-methyl-3-oxo-pentanoyl-ACPNADP+ oxidoreductase, EC 1.1.1.100
   4-methyl-3-oxo-pentanoyl-ACP + H+ + NADPH <=> 4-methyl-3-hydroxy-pentanoyl-ACP + NADP+  (cytosol)
   Genes: EC50959_RS09575 or EC50959_RS24515
   MetaNetX MNXR27684

3. 3-methylbutanoyl-ACPmalonyl-[acyl-carrier-protein] C-acyltransferase (decarboxylating), EC 2.3.1.41
   3-methylbutanoyl-ACP,isovaleryl-ACP + H+ + Malonyl-[acyl-carrier protein] => 5-methyl-3-oxo-hexanoyl-ACP + acyl carrier protein + CO2  (cytosol)
   Genes: EC50959_RS24505 and EC50959_RS24525
   MetaNetX MNXR47561

4. 5-methyl-3-oxo-hexanoyl-ACPNADP+ oxidoreductase, EC 1.1.1.100
   5-methyl-3-oxo-hexanoyl-ACP + H+ + NADPH <=> 5-methyl-3-hydroxy-hexanoyl-ACP + NADP+  (cytosol)
   Genes: EC50959_RS24515 or EC50959_RS09575
   MetaNetX MNXR27659

5. 5-methyl-3-hydroxy-hexanoyl-ACP hydro-lyase, EC 4.2.1.59
   5-methyl-3-hydroxy-hexanoyl-ACP => 5-methyl-trans-hex-2-enoyl-ACP + H2O  (cytosol)
   MetaNetX MNXR27660

6. 5-methyl-trans-hex-2-enoyl-ACPNAD+ oxidoreductase (A-specific), EC 1.3.1.9
   5-methyl-trans-hex-2-enoyl-ACP + H+ + NADH => 5-methyl-hexanoyl-ACP + NAD+  (cytosol)
   Genes: EC50959_RS01695
   MetaNetX MNXR27713

7. 5-methyl-hexanoyl-ACPmalonyl-[acyl-carrier-protein] C-acyltransferase (decarboxylating), EC 2.3.1.41
   5-methyl-hexanoyl-ACP + H+ + Malonyl-[acyl-carrier protein] => 7-methyl-3-oxo-octanoyl-ACP + acyl carrier protein + CO2  (cytosol)
   Genes: EC50959_RS24505 and EC50959_RS24525
   MetaNetX MNXR47562

8. 7-methyl-3-oxo-octanoyl-ACPNADP+ oxidoreductase, EC 1.1.1.100
   7-methyl-3-oxo-octanoyl-ACP + H+ + NADPH <=> 7-methyl-3-hydroxy-octanoyl-ACP + NADP+  (cytosol)
   Genes: EC50959_RS09575 or EC50959_RS24515
   MetaNetX MNXR27663

9. 7-methyl-3-hydroxy-octanoyl-ACP hydro-lyase, EC 4.2.1.59
   7-methyl-3-hydroxy-octanoyl-ACP => 7-methyl-trans-oct-2-enoyl-ACP + H2O  (cytosol)
   MetaNetX MNXR27664

10. 7-methyl-trans-oct-2-enoyl-ACPNAD+ oxidoreductase (A-specific), EC 1.3.1.9
   7-methyl-trans-oct-2-enoyl-ACP + H+ + NADH => 7-methyl-octanoyl-ACP + NAD+  (cytosol)
   Genes: EC50959_RS01695
   MetaNetX MNXR27714

11. 7-methyl-octanoyl-ACPmalonyl-[acyl-carrier-protein] C-acyltransferase (decarboxylating), EC 2.3.1.41
   7-methyl-octanoyl-ACP + H+ + Malonyl-[acyl-carrier protein] => 9-methyl-3-oxo-decanoyl-ACP + acyl carrier protein + CO2  (cytosol)
   Genes: EC50959_RS24525 and EC50959_RS24505
   MetaNetX MNXR47563

12. 9-methyl-3-oxo-decanoyl-ACPNADP+ oxidoreductase, EC 1.1.1.100
   9-methyl-3-oxo-decanoyl-ACP + H+ + NADPH <=> 9-methyl-3-hydroxy-decanoyl-ACP + NADP+  (cytosol)
   Genes: EC50959_RS09575 or EC50959_RS24515
   MetaNetX MNXR27667

13. 9-methyl-3-hydroxy-decanoyl-ACP hydro-lyase, EC 4.2.1.59
   9-methyl-3-hydroxy-decanoyl-ACP => 9-methyl-trans-dec-2-enoyl-ACP + H2O  (cytosol)
   MetaNetX MNXR27668

14. 9-methyl-trans-dec-2-enoyl-ACPNAD+ oxidoreductase (A-specific), EC 1.3.1.9
   9-methyl-trans-dec-2-enoyl-ACP + H+ + NADH => 9-methyl-decanoyl-ACP + NAD+  (cytosol)
   Genes: EC50959_RS01695
   MetaNetX MNXR27715

15. 9-methyl-decanoyl-ACPmalonyl-[acyl-carrier-protein] C-acyltransferase (decarboxylating), EC 2.3.1.41
   9-methyl-decanoyl-ACP + H+ + Malonyl-[acyl-carrier protein] => 11-methyl-3-oxo-dodecanoyl-ACP + acyl carrier protein + CO2  (cytosol)
   Genes: EC50959_RS24505 and EC50959_RS24525
   MetaNetX MNXR47564

16. 11-methyl-3-oxo-dodecanoyl-ACPNADP+ oxidoreductase, EC 1.1.1.100
   11-methyl-3-oxo-dodecanoyl-ACP + H+ + NADPH <=> 11-methyl-3-hydroxy-dodecanoyl-ACP + NADP+  (cytosol)
   Genes: EC50959_RS09575 or EC50959_RS24515
   MetaNetX MNXR27671

17. 11-methyl-3-hydroxy-dodecanoyl-ACP hydro-lyase, EC 4.2.1.59
   11-methyl-3-hydroxy-dodecanoyl-ACP => 11-methyl-trans-dodec-2-enoyl-ACP + H2O  (cytosol)
   MetaNetX MNXR27672

18. 11-methyl-trans-dodec-2-enoyl-ACPNAD+ oxidoreductase (A-specific), EC 1.3.1.9
   11-methyl-trans-dodec-2-enoyl-ACP + H+ + NADH => 11-methyl-dodecanoyl-ACP + NAD+  (cytosol)
   Genes: EC50959_RS01695
   MetaNetX MNXR27716

19. 11-methyl-dodecanoyl-ACPmalonyl-[acyl-carrier-protein] C-acyltransferase (decarboxylating), EC 2.3.1.41
   11-methyl-dodecanoyl-ACP + H+ + Malonyl-[acyl-carrier protein] => 13-methyl-3-oxo-tetra-decanoyl-ACP + acyl carrier protein + CO2  (cytosol)
   Genes: EC50959_RS24525 and EC50959_RS24505
   MetaNetX MNXR47565

20. 13-methyl-3-oxo-tetra-decanoyl-ACPNADP+ oxidoreductase, EC 1.1.1.100
   13-methyl-3-oxo-tetra-decanoyl-ACP + H+ + NADPH <=> 13-methyl-3-hydroxy-tetra-decanoyl-ACP + NADP+  (cytosol)
   Genes: EC50959_RS24515 or EC50959_RS09575
   MetaNetX MNXR27675

21. 13-methyl-3-hydroxy-tetra-decanoyl-ACP hydro-lyase, EC 4.2.1.59
   13-methyl-3-hydroxy-tetra-decanoyl-ACP => 13-methyl-trans-tetra-dec-2-enoyl-ACP + H2O  (cytosol)
   MetaNetX MNXR27676

22. 13-methyl-trans-tetra-dec-2-enoyl-ACPNAD+ oxidoreductase (A-specific), EC 1.3.1.9
   13-methyl-trans-tetra-dec-2-enoyl-ACP + H+ + NADH => 13-methyl-tetra-decanoyl-ACP + NAD+  (cytosol)
   Genes: EC50959_RS01695
   MetaNetX MNXR27717

23. 13-methyl-tetra-decanoyl-ACPmalonyl-[acyl-carrier-protein] C-acyltransferase (decarboxylating), EC 2.3.1.41
   13-methyl-tetra-decanoyl-ACP + H+ + Malonyl-[acyl-carrier protein] => 15-methyl-3-oxo-hexa-decanoyl-ACP + acyl carrier protein + CO2  (cytosol)
   Genes: EC50959_RS24505 and EC50959_RS24525
   MetaNetX MNXR47566

24. 15-methyl-3-oxo-hexa-decanoyl-ACPNADP+ oxidoreductase, EC 1.1.1.100
   15-methyl-3-oxo-hexa-decanoyl-ACP + H+ + NADPH <=> 15-methyl-3-hydroxy-hexa-decanoyl-ACP + NADP+  (cytosol)
   Genes: EC50959_RS24515 or EC50959_RS09575
   MetaNetX MNXR27679

25. 15-methyl-3-hydroxy-hexa-decanoyl-ACP hydro-lyase, EC 4.2.1.59
   15-methyl-3-hydroxy-hexa-decanoyl-ACP => 15-methyl-trans-hexa-dec-2-enoyl-ACP + H2O  (cytosol)
   MetaNetX MNXR27680

26. 15-methyl-trans-hexa-dec-2-enoyl-ACPNAD+ oxidoreductase (A-specific), EC 1.3.1.9
   15-methyl-trans-hexa-dec-2-enoyl-ACP + H+ + NADH => 15-methyl-hexa-decanoyl-ACP + NAD+  (cytosol)
   Genes: EC50959_RS01695
   MetaNetX MNXR27718

27. 4-methyl-3-oxo-hexanoyl-ACPmalonyl-[acyl-carrier-protein] C-acyltransferase (decarboxylating), EC 2.3.1.41
   2-methylbutanoyl-ACP,2-methylbutyryl-ACP + H+ + Malonyl-[acyl-carrier protein] => 4-methyl-3-oxo-hexanoyl-ACP + acyl carrier protein + CO2  (cytosol)
   Genes: EC50959_RS24505 and EC50959_RS24525
   MetaNetX MNXR47554

28. 4-methyl-3-oxo-hexanoyl-ACPNADP+ oxidoreductase, EC 1.1.1.100
   4-methyl-3-oxo-hexanoyl-ACP + H+ + NADPH <=> 4-methyl-3-hydroxy-hexanoyl-ACP + NADP+  (cytosol)
   Genes: EC50959_RS24515 or EC50959_RS09575
   MetaNetX MNXR27634

29. 4-methyl-3-hydroxy-hexanoyl-ACP hydro-lyase, EC 4.2.1.59
   4-methyl-3-hydroxy-hexanoyl-ACP => 4-methyl-trans-hex-2-enoyl-ACP + H2O  (cytosol)
   MetaNetX MNXR27635

30. 4-methyl-trans-hex-2-enoyl-ACPNAD+ oxidoreductase (A-specific), EC 1.3.1.9
   4-methyl-trans-hex-2-enoyl-ACP + H+ + NADH => 4-methyl-hexanoyl-ACP + NAD+  (cytosol)
   Genes: EC50959_RS01695
   MetaNetX MNXR27707

31. 4-methyl-hexanoyl-ACPmalonyl-[acyl-carrier-protein] C-acyltransferase (decarboxylating), EC 2.3.1.41
   4-methyl-hexanoyl-ACP + H+ + Malonyl-[acyl-carrier protein] => 6-methyl-3-oxo-octanoyl-ACP + acyl carrier protein + CO2  (cytosol)
   Genes: EC50959_RS24505 and EC50959_RS24525
   MetaNetX MNXR47555

32. 6-methyl-3-oxo-octanoyl-ACPNADP+ oxidoreductase, EC 1.1.1.100
   6-methyl-3-oxo-octanoyl-ACP + H+ + NADPH <=> 6-methyl-3-hydroxy-octanoyl-ACP + NADP+  (cytosol)
   Genes: EC50959_RS09575 or EC50959_RS24515
   MetaNetX MNXR27638

33. 6-methyl-3-hydroxy-octanoyl-ACP hydro-lyase, EC 4.2.1.59
   6-methyl-3-hydroxy-octanoyl-ACP => 6-methyl-trans-oct-2-enoyl-ACP + H2O  (cytosol)
   MetaNetX MNXR27639

34. 6-methyl-trans-oct-2-enoyl-ACPNAD+ oxidoreductase (A-specific), EC 1.3.1.9
   6-methyl-trans-oct-2-enoyl-ACP + H+ + NADH => 6-methyl-octanoyl-ACP + NAD+  (cytosol)
   Genes: EC50959_RS01695
   MetaNetX MNXR27708

35. 6-methyl-octanoyl-ACPmalonyl-[acyl-carrier-protein] C-acyltransferase (decarboxylating), EC 2.3.1.41
   6-methyl-octanoyl-ACP + H+ + Malonyl-[acyl-carrier protein] => 8-methyl-3-oxo-decanoyl-ACP + acyl carrier protein + CO2  (cytosol)
   Genes: EC50959_RS24525 and EC50959_RS24505
   MetaNetX MNXR47556

36. 8-methyl-3-oxo-decanoyl-ACPNADP+ oxidoreductase, EC 1.1.1.100
   8-methyl-3-oxo-decanoyl-ACP + H+ + NADPH <=> 8-methyl-3-hydroxy-decanoyl-ACP + NADP+  (cytosol)
   Genes: EC50959_RS24515 or EC50959_RS09575
   MetaNetX MNXR27642

37. 8-methyl-3-hydroxy-decanoyl-ACP hydro-lyase, EC 4.2.1.59
   8-methyl-3-hydroxy-decanoyl-ACP => 8-methyl-trans-dec-2-enoyl-ACP + H2O  (cytosol)
   MetaNetX MNXR27643

38. 8-methyl-trans-dec-2-enoyl-ACPNAD+ oxidoreductase (A-specific), EC 1.3.1.9
   8-methyl-trans-dec-2-enoyl-ACP + H+ + NADH => 8-methyl-decanoyl-ACP + NAD+  (cytosol)
   Genes: EC50959_RS01695
   MetaNetX MNXR27709

39. 8-methyl-decanoyl-ACPmalonyl-[acyl-carrier-protein] C-acyltransferase (decarboxylating), EC 2.3.1.41
   8-methyl-decanoyl-ACP + H+ + Malonyl-[acyl-carrier protein] => 10-methyl-3-oxo-dodecanoyl-ACP + acyl carrier protein + CO2  (cytosol)
   Genes: EC50959_RS24525 and EC50959_RS24505
   MetaNetX MNXR47557

40. 10-methyl-3-oxo-dodecanoyl-ACPNADP+ oxidoreductase, EC 1.1.1.100
   10-methyl-3-oxo-dodecanoyl-ACP + H+ + NADPH <=> 10-methyl-3-hydroxy-dodecanoyl-ACP + NADP+  (cytosol)
   Genes: EC50959_RS09575 or EC50959_RS24515
   MetaNetX MNXR27646

41. 10-methyl-3-hydroxy-dodecanoyl-ACP hydro-lyase, EC 4.2.1.59
   10-methyl-3-hydroxy-dodecanoyl-ACP => 10-methyl-trans-dodec-2-enoyl-ACP + H2O  (cytosol)
   MetaNetX MNXR27647

42. 10-methyl-trans-dodec-2-enoyl-ACPNAD+ oxidoreductase (A-specific), EC 1.3.1.9
   10-methyl-trans-dodec-2-enoyl-ACP + H+ + NADH => 10-methyl-dodecanoyl-ACP + NAD+  (cytosol)
   Genes: EC50959_RS01695
   MetaNetX MNXR27710

43. 10-methyl-dodecanoyl-ACPmalonyl-[acyl-carrier-protein] C-acyltransferase (decarboxylating), EC 2.3.1.41
   10-methyl-dodecanoyl-ACP + H+ + Malonyl-[acyl-carrier protein] => 12-methyl-3-oxo-tetra-decanoyl-ACP + acyl carrier protein + CO2  (cytosol)
   Genes: EC50959_RS24525 and EC50959_RS24505
   MetaNetX MNXR47558

44. 12-methyl-3-oxo-tetra-decanoyl-ACPNADP+ oxidoreductase, EC 1.1.1.100
   12-methyl-3-oxo-tetra-decanoyl-ACP + H+ + NADPH <=> 12-methyl-3-hydroxy-tetra-decanoyl-ACP + NADP+  (cytosol)
   Genes: EC50959_RS24515 or EC50959_RS09575
   MetaNetX MNXR27650

45. 12-methyl-3-hydroxy-tetra-decanoyl-ACP hydro-lyase, EC 4.2.1.59
   12-methyl-3-hydroxy-tetra-decanoyl-ACP => 12-methyl-trans-tetra-dec-2-enoyl-ACP + H2O  (cytosol)
   MetaNetX MNXR27651

46. 12-methyl-trans-tetra-dec-2-enoyl-ACPNAD+ oxidoreductase (A-specific), EC 1.3.1.9
   12-methyl-trans-tetra-dec-2-enoyl-ACP + H+ + NADH => 12-methyl-tetra-decanoyl-ACP + NAD+  (cytosol)
   Genes: EC50959_RS01695
   MetaNetX MNXR27711

47. 12-methyl-tetra-decanoyl-ACPmalonyl-[acyl-carrier-protein] C-acyltransferase (decarboxylating), EC 2.3.1.41
   12-methyl-tetra-decanoyl-ACP + H+ + Malonyl-[acyl-carrier protein] => 14-methyl-3-oxo-hexa-decanoyl-ACP + acyl carrier protein + CO2  (cytosol)
   Genes: EC50959_RS24505 and EC50959_RS24525
   MetaNetX MNXR47559

48. 14-methyl-3-oxo-hexa-decanoyl-ACPNADP+ oxidoreductase, EC 1.1.1.100
   14-methyl-3-oxo-hexa-decanoyl-ACP + H+ + NADPH <=> 14-methyl-3-hydroxy-hexa-decanoyl-ACP + NADP+  (cytosol)
   Genes: EC50959_RS24515 or EC50959_RS09575
   MetaNetX MNXR27654

49. 14-methyl-3-hydroxy-hexa-decanoyl-ACP hydro-lyase, EC 4.2.1.59
   14-methyl-3-hydroxy-hexa-decanoyl-ACP => 14-methyl-trans-hexa-dec-2-enoyl-ACP + H2O  (cytosol)
   MetaNetX MNXR27655

50. 14-methyl-trans-hexa-dec-2-enoyl-ACPNAD+ oxidoreductase (A-specific), EC 1.3.1.9
   14-methyl-trans-hexa-dec-2-enoyl-ACP + H+ + NADH => 14-methyl-hexa-decanoyl-ACP + NAD+  (cytosol)
   Genes: EC50959_RS01695
   MetaNetX MNXR27712

51. 10-methyl-trans-undec-2-enoyl-ACPNAD+ oxidoreductase (A-specific), EC 1.3.1.9
   10-methyl-trans-undec-2-enoyl-ACP + H+ + NADH => 10-methyl-undecanoyl-ACP + NAD+  (cytosol)
   Genes: EC50959_RS01695
   MetaNetX MNXR27722

52. 10-methyl-undecanoyl-ACPmalonyl-[acyl-carrier-protein] C-acyltransferase (decarboxylating), EC 2.3.1.41
   10-methyl-undecanoyl-ACP + H+ + Malonyl-[acyl-carrier protein] => 12-methyl-3-oxo-tridecanoyl-ACP + acyl carrier protein + CO2  (cytosol)
   Genes: EC50959_RS24525 and EC50959_RS24505
   MetaNetX MNXR47572

53. 12-methyl-3-oxo-tridecanoyl-ACPNADP+ oxidoreductase, EC 1.1.1.100
   12-methyl-3-oxo-tridecanoyl-ACP + H+ + NADPH <=> 12-methyl-3-hydroxy-tridecanoyl-ACP + NADP+  (cytosol)
   Genes: EC50959_RS24515 or EC50959_RS09575
   MetaNetX MNXR27700

54. 12-methyl-trans-tridec-2-enoyl-ACPNAD+ oxidoreductase (A-specific), EC 1.3.1.9
   12-methyl-trans-tridec-2-enoyl-ACP + H+ + NADH => 12-methyl-tridecanoyl-ACP + NAD+  (cytosol)
   Genes: EC50959_RS01695
   MetaNetX MNXR27723

55. 12-methyl-tridecanoyl-ACPmalonyl-[acyl-carrier-protein] C-acyltransferase (decarboxylating), EC 2.3.1.41
   12-methyl-tridecanoyl-ACP + H+ + Malonyl-[acyl-carrier protein] => 14-methyl-3-oxo-pentadecanoyl-ACP + acyl carrier protein + CO2  (cytosol)
   Genes: EC50959_RS24505 and EC50959_RS24525
   MetaNetX MNXR47573

56. 14-methyl-3-oxo-pentadecanoyl-ACPNADP+ oxidoreductase, EC 1.1.1.100
   14-methyl-3-oxo-pentadecanoyl-ACP + H+ + NADPH <=> 14-methyl-3-hydroxy-pentadecanoyl-ACP + NADP+  (cytosol)
   Genes: EC50959_RS24515 or EC50959_RS09575
   MetaNetX MNXR27704

57. 14-methyl-trans-pentadec-2-enoyl-ACPNAD+ oxidoreductase (A-specific), EC 1.3.1.9
   14-methyl-trans-pentadec-2-enoyl-ACP + H+ + NADH => 14-methyl-pentadecanoyl-ACP + NAD+  (cytosol)
   Genes: EC50959_RS01695
   MetaNetX MNXR27724

58. 4-methyl-trans-pent-2-enoyl-ACPNAD+ oxidoreductase (A-specific), EC 1.3.1.9
   4-methyl-trans-pent-2-enoyl-ACP + H+ + NADH => 4-methyl-pentanoyl-ACP + NAD+  (cytosol)
   Genes: EC50959_RS01695
   MetaNetX MNXR27719

59. 4-methyl-pentanoyl-ACPmalonyl-[acyl-carrier-protein] C-acyltransferase (decarboxylating), EC 2.3.1.41
   4-methyl-pentanoyl-ACP + H+ + Malonyl-[acyl-carrier protein] => 6-methyl-3-oxo-heptanoyl-ACP + acyl carrier protein + CO2  (cytosol)
   Genes: EC50959_RS24505 and EC50959_RS24525
   MetaNetX MNXR47569

60. 6-methyl-3-oxo-heptanoyl-ACPNADP+ oxidoreductase, EC 1.1.1.100
   6-methyl-3-oxo-heptanoyl-ACP + H+ + NADPH <=> 6-methyl-3-hydroxy-heptanoyl-ACP + NADP+  (cytosol)
   Genes: EC50959_RS09575 or EC50959_RS24515
   MetaNetX MNXR27688

61. 6-methyl-trans-hept-2-enoyl-ACPNAD+ oxidoreductase (A-specific), EC 1.3.1.9
   6-methyl-trans-hept-2-enoyl-ACP + H+ + NADH => 6-methyl-heptanoyl-ACP + NAD+  (cytosol)
   Genes: EC50959_RS01695
   MetaNetX MNXR27720

62. 6-methyl-heptanoyl-ACPmalonyl-[acyl-carrier-protein] C-acyltransferase (decarboxylating), EC 2.3.1.41
   6-methyl-heptanoyl-ACP + H+ + Malonyl-[acyl-carrier protein] => 8-methyl-3-oxo-nonanoyl-ACP + acyl carrier protein + CO2  (cytosol)
   Genes: EC50959_RS24525 and EC50959_RS24505
   MetaNetX MNXR47570

63. 8-methyl-3-oxo-nonanoyl-ACPNADP+ oxidoreductase, EC 1.1.1.100
   8-methyl-3-oxo-nonanoyl-ACP + H+ + NADPH <=> 8-methyl-3-hydroxy-nonanoyl-ACP + NADP+  (cytosol)
   Genes: EC50959_RS24515 or EC50959_RS09575
   MetaNetX MNXR27692

64. 8-methyl-trans-non-2-enoyl-ACPNAD+ oxidoreductase (A-specific), EC 1.3.1.9
   8-methyl-trans-non-2-enoyl-ACP + H+ + NADH => 8-methyl-nonanoyl-ACP + NAD+  (cytosol)
   Genes: EC50959_RS01695
   MetaNetX MNXR27721

65. 8-methyl-nonanoyl-ACPmalonyl-[acyl-carrier-protein] C-acyltransferase (decarboxylating), EC 2.3.1.41
   8-methyl-nonanoyl-ACP + H+ + Malonyl-[acyl-carrier protein] => 10-methyl-3-oxo-undecanoyl-ACP + acyl carrier protein + CO2  (cytosol)
   Genes: EC50959_RS24505 and EC50959_RS24525
   MetaNetX MNXR47571

66. 10-methyl-3-oxo-undecanoyl-ACPNADP+ oxidoreductase, EC 1.1.1.100
   10-methyl-3-oxo-undecanoyl-ACP + H+ + NADPH <=> 10-methyl-3-hydroxy-undecanoyl-ACP + NADP+  (cytosol)
   Genes: EC50959_RS24515 or EC50959_RS09575
   MetaNetX MNXR27696

67. 3-hydroxyacyl-CoA dehydratase (3-hydroxyisobutyryl-CoA), EC 4.2.1.17
   2-Methylprop-2-enoyl-CoA + H2O => (S)-3-Hydroxyisobutyryl-CoA  (cytosol)
   Genes: EC50959_RS22405 or EC50959_RS07295
   MetaNetX MNXR32870

68. 3-hydroxyacyl-CoA ((R)-3-hydroxybutanoyl-CoA), EC 4.2.1.55
   (R)-3-hydroxybutanoyl-CoA(4-) <=> crotonoyl-CoA(4-) + H2O  (cytosol)
   Genes: EC50959_RS09565
   MetaNetX MNXR154

69. 3-hydroxyacyl-CoA dehydratase (3-hydroxybutanoyl-CoA), EC 4.2.1.17
   (S)-3-hydroxybutanoyl-CoA(4-) <=> crotonoyl-CoA(4-) + H2O  (cytosol)
   Genes: EC50959_RS22405 or EC50959_RS07295
   MetaNetX MNXR1863

70. 2-Methylprop-2-enoyl-CoA (2-Methylbut-2-enoyl-CoA), EC 4.2.1.17
   2-methylcrotonoyl-CoA(4-) + H2O <=> (2S,3S)-3-hydroxy-2-methylbutanoyl-CoA(4-)  (cytosol)
   Genes: EC50959_RS07295 or EC50959_RS22405
   MetaNetX MNXR1873

71. 3-hydroxyacyl-CoA dehydrogenase (2-Methylacetoacetyl-CoA), EC 1.1.1.35
   (2S,3S)-3-hydroxy-2-methylbutanoyl-CoA(4-) + NAD+ <=> 2-methylacetoacetyl-CoA(4-) + H+ + NADH  (cytosol)
   Genes: (unknown gene and (EC50959_RS22405 or EC50959_RS07295)) or (EC50959_RS22405 or EC50959_RS07295)
   MetaNetX MNXR2909

72. Fatty-Acid- Coenzyme A Ligase (Tetradecanoate), EC 6.2.1.3
   ATP + CoA + tetradecanoate (n-C14:0) => AMP + Diphosphate + Tetradecanoyl-CoA (n-C14:0CoA)  (cytosol)
   Genes: EC50959_RS0227230 or WP_032210365.1

73. C160 Fatty Acid Activation, EC 6.2.1.3
   ATP + CoA + Hexadecanoate (n-C16:0) => AMP + Palmitoyl-CoA (n-C16:0CoA) + Diphosphate  (cytosol)
   Genes: EC50959_RS0227230 or WP_032210365.1

74. Fatty-Acid- Coenzyme A Ligase (Hexadecenoate)
   ATP + CoA + Hexadecenoate (n-C16:1) <=> AMP + Hexadecenoyl-CoA (n-C16:1CoA) + Diphosphate  (cytosol)
   Genes: WP_032210365.1 or EC50959_RS0227230
   MetaNetX MNXR99156

75. C180 Fatty Acid Activation, EC 6.2.1.3
   ATP + CoA + octadecanoate (n-C18:0) => AMP + Diphosphate + Stearoyl-CoA (n-C18:0CoA)  (cytosol)
   Genes: EC50959_RS0227230 or WP_032210365.1

76. C181 Fatty Acid Activation, EC 6.2.1.3
   ATP + CoA + octadecenoate (n-C18:1) => AMP + Octadecenoyl-CoA (n-C18:1CoA) + Diphosphate  (cytosol)
   Genes: WP_032210365.1 or EC50959_RS0227230

77. fatty-acid--CoA ligase (ANTEISO15), EC 6.2.1.3
   ATP + CoA + Fatty acid (Anteiso-C15:0) <=> fa4coa,Anteiso-C15:0 CoA Anteisopentadecanoyl-CoA + AMP + Diphosphate  (cytosol)
   Genes: WP_032210365.1 or EC50959_RS0227230
   MetaNetX MNXR27602

78. fatty-acid--CoA ligase (ANTEISO17), EC 6.2.1.3
   ATP + CoA + Fatty acid (Anteiso-C17:0) <=> fa12coa,Anteiso-C17:0 CoA Anteisoheptadecanoyl-CoA + AMP + Diphosphate  (cytosol)
   Genes: WP_032210365.1 or EC50959_RS0227230
   MetaNetX MNXR27605

79. fatty-acid--CoA ligase (ISO14), EC 6.2.1.3
   ATP + CoA + Fatty acid (Iso-C14:0) <=> AMP + fa1coa,Iso-C14:0 CoA Isotetradecanoyl-CoA + Diphosphate  (cytosol)
   Genes: EC50959_RS0227230 or WP_032210365.1
   MetaNetX MNXR27601

80. fatty-acid--CoA ligase (ISO15), EC 6.2.1.3
   ATP + CoA + Fatty acid (Iso-C15:0) <=> AMP + fa3coa,Iso-C15:0 CoA Isopentadecanoyl-CoA + Diphosphate  (cytosol)
   Genes: EC50959_RS0227230 or WP_032210365.1
   MetaNetX MNXR27603

81. fatty-acid--CoA ligase (ISO16), EC 6.2.1.3
   ATP + CoA + Fatty acid (iso-C16:0) <=> AMP + fa6coa,Iso-C16:0 CoA Isohexadecanoyl-CoA + Diphosphate  (cytosol)
   Genes: WP_032210365.1 or EC50959_RS0227230
   MetaNetX MNXR27604

82. fatty-acid--CoA ligase (ISO17), EC 6.2.1.3
   ATP + CoA + Fatty acid (Iso-C17:0) <=> AMP + fa11coa, Iso-C17:0 CoA Isoheptadecanoyl-CoA + Diphosphate  (cytosol)
   Genes: EC50959_RS0227230 or WP_032210365.1
   MetaNetX MNXR27606

83. 3-hydroxyacyl-CoA dehydrogenase (acetoacetyl-CoA), EC 1.1.1.35
   Acetoacetyl-CoA + H+ + NADH <=> (S)-3-hydroxybutanoyl-CoA(4-) + NAD+  (cytosol)
   Genes: (unknown gene and (EC50959_RS22405 or EC50959_RS07295)) or (EC50959_RS07295 or EC50959_RS22405)
   MetaNetX MNXR2899

84. 3-hydroxyacyl-CoA dehydrogenase (3-oxohexanoyl-CoA), EC 1.1.1.35
   3-Oxohexanoyl-CoA + H+ + NADH <=> (S)-3-Hydroxyhexanoyl-CoA + NAD+  (cytosol)
   Genes: ((EC50959_RS22405 or EC50959_RS07295) and unknown gene) or (EC50959_RS22405 or EC50959_RS07295)
   MetaNetX MNXR2901

85. 3-hydroxyacyl-CoA dehydrogenase (3-oxooctanoyl-CoA), EC 1.1.1.35
   3-Oxooctanoyl-CoA + H+ + NADH <=> (S)-3-Hydroxyoctanoyl-CoA + NAD+  (cytosol)
   Genes: (unknown gene and (EC50959_RS07295 or EC50959_RS22405)) or (EC50959_RS22405 or EC50959_RS07295)
   MetaNetX MNXR2902

86. 3-hydroxyacyl-CoA dehydratase (3-hydroxyoctanoyl-CoA), EC 4.2.1.17
   (S)-3-Hydroxyoctanoyl-CoA <=> H2O + trans-Oct-2-enoyl-CoA  (cytosol)
   Genes: EC50959_RS22405 or EC50959_RS07295
   MetaNetX MNXR1867

87. 3-hydroxyacyl-CoA dehydrogenase (3-oxodecanoyl-CoA), EC 1.1.1.35
   3-Oxodecanoyl-CoA + H+ + NADH <=> (S)-3-Hydroxydecanoyl-CoA + NAD+  (cytosol)
   Genes: (unknown gene and (EC50959_RS22405 or EC50959_RS07295)) or (EC50959_RS07295 or EC50959_RS22405)
   MetaNetX MNXR2903

88. 3-hydroxyacyl-CoA dehydratase (3-hydroxydecanoyl-CoA), EC 4.2.1.17
   (S)-3-Hydroxydecanoyl-CoA <=> trans-Dec-2-enoyl-CoA + H2O  (cytosol)
   Genes: EC50959_RS07295 or EC50959_RS22405
   MetaNetX MNXR1868

89. 3-hydroxyacyl-CoA dehydrogenase (3-oxododecanoyl-CoA), EC 1.1.1.35
   3-Oxododecanoyl-CoA + H+ + NADH <=> (S)-3-Hydroxydodecanoyl-CoA + NAD+  (cytosol)
   Genes: ((EC50959_RS07295 or EC50959_RS22405) and unknown gene) or (EC50959_RS07295 or EC50959_RS22405)
   MetaNetX MNXR2904

90. 3-hydroxyacyl-CoA dehydratase (3-hydroxydodecanoyl-CoA), EC 4.2.1.17
   (S)-3-Hydroxydodecanoyl-CoA <=> trans-Dodec-2-enoyl-CoA + H2O  (cytosol)
   Genes: EC50959_RS07295 or EC50959_RS22405
   MetaNetX MNXR1869

91. 3-hydroxyacyl-CoA dehydrogenase (3-oxotetradecanoyl-CoA), EC 1.1.1.35
   3-Oxotetradecanoyl-CoA + H+ + NADH <=> (S)-3-Hydroxytetradecanoyl-CoA + NAD+  (cytosol)
   Genes: ((EC50959_RS07295 or EC50959_RS22405) and unknown gene) or (EC50959_RS22405 or EC50959_RS07295)
   MetaNetX MNXR2905

92. 3-hydroxyacyl-CoA dehydratase (3-hydroxytetradecanoyl-CoA), EC 4.2.1.17
   (S)-3-Hydroxytetradecanoyl-CoA <=> H2O + trans-Tetradec-2-enoyl-CoA  (cytosol)
   Genes: EC50959_RS22405 or EC50959_RS07295
   MetaNetX MNXR1870

93. 3-hydroxyacyl-CoA dehydrogenase (3-oxohexadecanoyl-CoA), EC 1.1.1.35
   3-oxopalmitoyl-CoA(4-) + H+ + NADH <=> (S)-3-Hydroxyhexadecanoyl-CoA + NAD+  (cytosol)
   Genes: ((EC50959_RS22405 or EC50959_RS07295) and unknown gene) or (EC50959_RS07295 or EC50959_RS22405)
   MetaNetX MNXR2906

94. 3-hydroxyacyl-CoA dehydratase (3-hydroxyhexadecanoyl-CoA), EC 4.2.1.17
   (S)-3-Hydroxyhexadecanoyl-CoA <=> H2O + trans-Hexadec-2-enoyl-CoA  (cytosol)
   Genes: EC50959_RS07295 or EC50959_RS22405
   MetaNetX MNXR1871

95. 3-hydroxyadipyl-CoA dehydrogenase (NADH), EC 1.1.1.35
   (3S)-3-Hydroxyadipyl-CoA + NAD+ => H+ + NADH + 3-Oxoadipyl-CoA  (cytosol)
   Genes: ((EC50959_RS22405 or EC50959_RS07295) and unknown gene) or (EC50959_RS22405 or EC50959_RS07295)
   MetaNetX MNXR60328

96. beta-ketoacyl-ACP synthase, EC 2.3.1.41
   Acetyl-ACP + H+ + Malonyl-[acyl-carrier protein] => acyl carrier protein + Acetoacetyl-ACP + CO2  (cytosol)
   Genes: (EC50959_RS24525 and EC50959_RS24505) or EC50959_RS07215
   MetaNetX MNXR83172

97. 3-oxoacyl-[acyl-carrier-protein] reductase (n-C4:0), EC 1.1.1.100
   Acetoacetyl-ACP + H+ + NADPH <=> (3R)-3-Hydroxyacyl-[acyl-carrier protein] + NADP+  (cytosol)
   Genes: EC50959_RS24515 or EC50959_RS09575
   MetaNetX MNXR74285

98. 3-hydroxyacyl-[acyl-carrier-protein] dehydratase (n-C4:0), EC 4.2.1.59
   (3R)-3-Hydroxyacyl-[acyl-carrier protein] => But-2-enoyl-[acyl-carrier protein] + H2O  (cytosol)
   MetaNetX MNXR71008

99. enoyl-[acyl-carrier-protein] reductase (NADH) (n-C4:0), EC 1.3.1.9
   But-2-enoyl-[acyl-carrier protein] + H+ + NADH => Butyryl-ACP (n-C4:0ACP) + NAD+  (cytosol)
   Genes: EC50959_RS01695

100. 3-oxoacyl-[acyl-carrier-protein] synthase (n-C6:0), EC 2.3.1.41
   Butyryl-ACP (n-C4:0ACP) + H+ + Malonyl-[acyl-carrier protein] => 3-Oxohexanoyl-[acyl-carrier protein] + acyl carrier protein + CO2  (cytosol)
   Genes: (EC50959_RS24505 and EC50959_RS24525) or EC50959_RS07215
   MetaNetX MNXR81385

101. 3-oxoacyl-[acyl-carrier-protein] reductase (n-C6:0), EC 1.1.1.100
   3-Oxohexanoyl-[acyl-carrier protein] + H+ + NADPH <=> (R)-3-Hydroxyhexanoyl-[acyl-carrier protein] + NADP+  (cytosol)
   Genes: EC50959_RS09575 or EC50959_RS24515
   MetaNetX MNXR68190

102. 3-hydroxyacyl-[acyl-carrier-protein] dehydratase (n-C6:0), EC 4.2.1.59
   (R)-3-Hydroxyhexanoyl-[acyl-carrier protein] => H2O + trans-Hex-2-enoyl-[acyl-carrier protein]  (cytosol)
   MetaNetX MNXR68177

103. enoyl-[acyl-carrier-protein] reductase (NADH) (n-C6:0), EC 1.3.1.9
   H+ + NADH + trans-Hex-2-enoyl-[acyl-carrier protein] => Hexanoyl-ACP (n-C6:0ACP) + NAD+  (cytosol)
   Genes: EC50959_RS01695
   MetaNetX MNXR68780

104. 3-oxoacyl-[acyl-carrier-protein] synthase (n-C8:0), EC 2.3.1.41
   H+ + Hexanoyl-ACP (n-C6:0ACP) + Malonyl-[acyl-carrier protein] => 3-Oxooctanoyl-[acyl-carrier protein] + acyl carrier protein + CO2  (cytosol)
   Genes: (EC50959_RS24525 and EC50959_RS24505) or EC50959_RS07215
   MetaNetX MNXR81386

105. 3-oxoacyl-[acyl-carrier-protein] reductase (n-C8:0), EC 1.1.1.100
   3-Oxooctanoyl-[acyl-carrier protein] + H+ + NADPH <=> (R)-3-Hydroxyoctanoyl-[acyl-carrier protein] + NADP+  (cytosol)
   Genes: EC50959_RS24515 or EC50959_RS09575
   MetaNetX MNXR68191

106. 3-hydroxyacyl-[acyl-carrier-protein] dehydratase (n-C8:0), EC 4.2.1.59
   (R)-3-Hydroxyoctanoyl-[acyl-carrier protein] => H2O + trans-Oct-2-enoyl-[acyl-carrier protein]  (cytosol)
   MetaNetX MNXR68178

107. enoyl-[acyl-carrier-protein] reductase (NADH) (n-C8:0), EC 1.3.1.9
   H+ + NADH + trans-Oct-2-enoyl-[acyl-carrier protein] => NAD+ + Octanoyl-ACP (n-C8:0ACP)  (cytosol)
   Genes: EC50959_RS01695
   MetaNetX MNXR68782

108. 3-oxoacyl-[acyl-carrier-protein] synthase (n-C10:0), EC 2.3.1.41
   H+ + Malonyl-[acyl-carrier protein] + Octanoyl-ACP (n-C8:0ACP) => 3-Oxodecanoyl-[acyl-carrier protein] + acyl carrier protein + CO2  (cytosol)
   Genes: (EC50959_RS24525 and EC50959_RS24505) or EC50959_RS07215
   MetaNetX MNXR81380

109. 3-oxoacyl-[acyl-carrier-protein] reductase (n-C10:0), EC 1.1.1.100
   3-Oxodecanoyl-[acyl-carrier protein] + H+ + NADPH <=> (R)-3-Hydroxydecanoyl-[acyl-carrier protein] + NADP+  (cytosol)
   Genes: EC50959_RS09575 or EC50959_RS24515
   MetaNetX MNXR68183

110. 3-hydroxyacyl-[acyl-carrier-protein] dehydratase (n-C10:0), EC 4.2.1.59
   (R)-3-Hydroxydecanoyl-[acyl-carrier protein] => H2O + trans-Dec-2-enoyl-[acyl-carrier protein]  (cytosol)
   MetaNetX MNXR68167

111. enoyl-[acyl-carrier-protein] reductase (NADH) (n-C10:0), EC 1.3.1.9
   H+ + NADH + trans-Dec-2-enoyl-[acyl-carrier protein] => Decanoyl-ACP (n-C10:0ACP) + NAD+  (cytosol)
   Genes: EC50959_RS01695
   MetaNetX MNXR68768

112. 3-oxoacyl-[acyl-carrier-protein] synthase (n-C12:0), EC 2.3.1.41
   Decanoyl-ACP (n-C10:0ACP) + H+ + Malonyl-[acyl-carrier protein] => 3-Oxododecanoyl-[acyl-carrier protein] + acyl carrier protein + CO2  (cytosol)
   Genes: (EC50959_RS24525 and EC50959_RS24505) or EC50959_RS07215
   MetaNetX MNXR81381

113. 3-oxoacyl-[acyl-carrier-protein] reductase (n-C12:0), EC 1.1.1.100
   3-Oxododecanoyl-[acyl-carrier protein] + H+ + NADPH <=> (R)-3-Hydroxydodecanoyl-[acyl-carrier protein] + NADP+  (cytosol)
   Genes: EC50959_RS24515 or EC50959_RS09575
   MetaNetX MNXR68184

114. 3-hydroxyacyl-[acyl-carrier-protein] dehydratase (n-C12:0), EC 4.2.1.59
   (R)-3-Hydroxydodecanoyl-[acyl-carrier protein] => H2O + trans-Dodec-2-enoyl-[acyl-carrier protein]  (cytosol)
   MetaNetX MNXR68168

115. enoyl-[acyl-carrier-protein] reductase (NADH) (n-C12:0), EC 1.3.1.9
   H+ + NADH + trans-Dodec-2-enoyl-[acyl-carrier protein] => Dodecanoyl-ACP (n-C12:0ACP) + NAD+  (cytosol)
   Genes: EC50959_RS01695
   MetaNetX MNXR68770

116. 3-oxoacyl-[acyl-carrier-protein] synthase (n-C14:0), EC 2.3.1.41
   Dodecanoyl-ACP (n-C12:0ACP) + H+ + Malonyl-[acyl-carrier protein] => 3-Oxotetradecanoyl-[acyl-carrier protein] + acyl carrier protein + CO2  (cytosol)
   Genes: (EC50959_RS24505 and EC50959_RS24525) or EC50959_RS07215
   MetaNetX MNXR81382

117. 3-oxoacyl-[acyl-carrier-protein] reductase (n-C14:0), EC 1.1.1.100
   3-Oxotetradecanoyl-[acyl-carrier protein] + H+ + NADPH <=> (R)-3-Hydroxytetradecanoyl-[acyl-carrier protein] + NADP+  (cytosol)
   Genes: EC50959_RS09575 or EC50959_RS24515
   MetaNetX MNXR68185

118. 3-hydroxyacyl-[acyl-carrier-protein] dehydratase (n-C14:0), EC 4.2.1.59
   (R)-3-Hydroxytetradecanoyl-[acyl-carrier protein] => H2O + trans-Tetradec-2-enoyl-[acyl-carrier protein]  (cytosol)
   MetaNetX MNXR68170

119. enoyl-[acyl-carrier-protein] reductase (NADH) (n-C14:0), EC 1.3.1.9
   H+ + NADH + trans-Tetradec-2-enoyl-[acyl-carrier protein] => Myristoyl-ACP (n-C14:0ACP) + NAD+  (cytosol)
   Genes: EC50959_RS01695
   MetaNetX MNXR68773

120. 3-oxoacyl-[acyl-carrier-protein] synthase (n-C16:0), EC 2.3.1.41
   H+ + Malonyl-[acyl-carrier protein] + Myristoyl-ACP (n-C14:0ACP) => 3-Oxohexadecanoyl-[acyl-carrier protein] + acyl carrier protein + CO2  (cytosol)
   Genes: (EC50959_RS24525 and EC50959_RS24505) or EC50959_RS07215
   MetaNetX MNXR81383

121. 3-oxoacyl-[acyl-carrier-protein] reductase (n-C16:0), EC 1.1.1.100
   3-Oxohexadecanoyl-[acyl-carrier protein] + H+ + NADPH <=> R-3-hydroxypalmitoyl-[acyl-carrier protein] + NADP+  (cytosol)
   Genes: EC50959_RS24515 or EC50959_RS09575
   MetaNetX MNXR68186

122. 3-hydroxyacyl-[acyl-carrier-protein] dehydratase (n-C16:0), EC 4.2.1.59
   R-3-hydroxypalmitoyl-[acyl-carrier protein] => H2O + trans-Hexadec-2-enoyl-[acyl-carrier protein]  (cytosol)
   MetaNetX MNXR68172

123. enoyl-[acyl-carrier-protein] reductase (NADH) (n-C16:0), EC 1.3.1.9
   H+ + NADH + trans-Hexadec-2-enoyl-[acyl-carrier protein] => NAD+ + Palmitoyl-ACP (n-C16:0ACP)  (cytosol)
   Genes: EC50959_RS01695
   MetaNetX MNXR74372

124. 3-oxoacyl-[acyl-carrier-protein] synthase (n-C18:0), EC 2.3.1.41
   H+ + Malonyl-[acyl-carrier protein] + Palmitoyl-ACP (n-C16:0ACP) => 3-Oxooctadecanoyl-[acyl-carrier protein] + acyl carrier protein + CO2  (cytosol)
   Genes: EC50959_RS24505 and EC50959_RS24525
   MetaNetX MNXR79893

125. 3-oxoacyl-[acyl-carrier-protein] reductase (n-C18:0), EC 1.1.1.100
   3-Oxooctadecanoyl-[acyl-carrier protein] + H+ + NADPH <=> (R)-3-Hydroxyoctadecanoyl-[acyl-carrier protein] + NADP+  (cytosol)
   Genes: EC50959_RS24515 or EC50959_RS09575
   MetaNetX MNXR27735

126. 3-hydroxyacyl-[acyl-carrier-protein] dehydratase (n-C18:0), EC 4.2.1.59
   (R)-3-Hydroxyoctadecanoyl-[acyl-carrier protein] => H2O + trans-octadec-2-enoyl-[acyl-carrier protein]  (cytosol)
   MetaNetX MNXR27736

127. enoyl-[acyl-carrier-protein] reductase (NADH) (n-C18:0), EC 1.3.1.9
   H+ + NADH + trans-octadec-2-enoyl-[acyl-carrier protein] => NAD+ + Octadecanoyl-ACP (n-C18:0ACP)  (cytosol)
   Genes: EC50959_RS01695
   MetaNetX MNXR27738

128. Palmitoyl Coenzyme A Hydrolase
   docosanoylcoa + H2O <=> CoA + Behenic acid + H+  (cytosol)
   Genes: WP_000419058.1 or EC50959_RS14280 or WP_000425430.1 or EC50959_RS06405
   MetaNetX MNXR103463

129. Palmitoyl Coenzyme A Hydrolase, EC 3.1.2.2
   H2O + tetracosanoyl-CoA (n-C24:0CoA) <=> CoA + H+ + lignocerate  (cytosol)
   Genes: WP_000419058.1 or EC50959_RS06405 or WP_000425430.1 or EC50959_RS14280

130. RE3237
   H2O + nervonyl coenzyme A <=> CoA + H+ + nervonate  (cytosol)
   Genes: EC50959_RS06405 or WP_000425430.1 or EC50959_RS14280 or WP_000419058.1
   MetaNetX MNXR103843

131. RE3238
   11-cis-eicosenoyl-CoA + H2O <=> Eicosenoic acid + CoA + H+  (cytosol)
   Genes: WP_000419058.1 or EC50959_RS06405 or EC50959_RS14280 or WP_000425430.1
   MetaNetX MNXR103844

132. RE3239
   cis-13-docosenoyl-CoA + H2O <=> CoA + docosenoic acid (C22:1) + H+  (cytosol)
   Genes: WP_000425430.1 or EC50959_RS14280 or EC50959_RS06405 or WP_000419058.1
   MetaNetX MNXR103845

Genes: EC50959_RS09575, EC50959_RS24515, EC50959_RS24525, EC50959_RS24505, EC50959_RS07215, EC50959_RS01695, EC50959_RS22405, EC50959_RS07295, EC50959_RS09565, EC50959_RS0227230, WP_032210365.1, WP_000419058.1, EC50959_RS14280, WP_000425430.1, EC50959_RS06405